# De Novo Triacylglycerol Biosynthesis TG(22:0/18:0/16:1(9Z)) (SMP0169410, PW171079)

Organism: Rattus norvegicus
Category: Metabolite Pathway / Metabolic
Propagated by homology from SMP0019547

## Description
A triglyceride (TG, triacylglycerol, TAG, or triacylglyceride) is an ester derived from glycerol and three fatty acids. Triglycerides are the main constituents of body fat in humans and other animals, as well as vegetable fat. They are also present in the blood to enable the bidirectional transference of adipose fat and blood glucose from the liver, and are a major component of human skin oils. (Wikipedia) De novo biosynthesis of triglycerides is also known as the phosphatidic acid pathway, and it is mainly associated with the liver and adipose tissue. All membrane-localized enzymes are coloured dark green in the image. First, dihydroxyacetone phosphate (or glycerone phosphate) from glycolysis is used by the cytosolic enzyme glycerol-3-phosphate dehydrogenase [NAD(+)] to synthesize sn-glycerol 3-phosphate. Second, the mitochondrial outer membrane enzyme glycerol-3-phosphate acyltransferase esterifies an acyl-group to the sn-1 position of sn-glycerol 3-phosphate to form 1-acyl-sn-glycerol 3-phosphate (lysophosphatidic acid or LPA). The next three steps are localized to the endoplasmic reticulum membrane. The enzyme 1-acyl-sn-glycerol-3-phosphate acyltransferase converts LPA into phosphatidic acid (1,2-diacyl-sn-glycerol 3-phosphate) by esterifying an acyl-group to the sn-2 position of the glycerol backbone. Next, magnesium-dependent phosphatidate phosphatase catalyzes the conversion of phosphatidic acid into diacylglycerol. Last, the enzyme diacylglycerol O-acyltransferase synthesizes triacylglycerol from diacylglycerol and a fatty acyl-CoA.

## Proteins
Glycerol-3-phosphate dehydrogenase [NAD(+)], cytoplasmic (Gpd1, Q5I0F4)

## Metabolites
Coenzyme A; DG(22:0/18:0/0:0); Dihydroxyacetone phosphate; Docosanoyl-CoA; Glycerol 3-phosphate; Hydrogen Ion; LysoPA(22:0/0:0); NAD; NADH; PA(22:0/18:0); Palmitoleyl-CoA; Phosphate; Stearoyl-CoA; TG(22:0/18:0/16:1(9Z)); Water

## Reactions among these elements
1. Dihydroxyacetone phosphate + NADH => Glycerol 3-phosphate + NAD; enzyme: Glycerol-3-phosphate dehydrogenase [NAD(+)], cytoplasmic
2. Docosanoyl-CoA + Glycerol 3-phosphate => Coenzyme A + LysoPA(22:0/0:0); enzyme: Glycerol-3-phosphate acyltransferase (Gpat2)
3. LysoPA(22:0/0:0) + Stearoyl-CoA => Coenzyme A + PA(22:0/18:0); enzyme: 1-Acyl-sn-glycerol-3-phosphate acyltransferase
4. PA(22:0/18:0) + Water => DG(22:0/18:0/0:0) + Phosphate; enzyme: Phosphatidate phosphatase
5. DG(22:0/18:0/0:0) + Palmitoleyl-CoA => TG(22:0/18:0/16:1(9Z)) + Coenzyme A; enzyme: Diacylglycerol O-acyltransferase

## References
PMID 15057822, PMID 22673903